CACIA_model_kbase (C-CoMP-STC/GEM-utilities): genome-scale metabolic model of an organism or community that the file does not name
File CACIA_model_kbase.xml in the GitHub repository C-CoMP-STC/GEM-utilities.

The model has 1075 reactions, 1047 metabolites and 953 genes. Metabolites by compartment: cytosol 976, extracellular space 71.
The model file names no subsystems; reactions are grouped by the subsystem or pathway that their identifiers have in BiGG, VMH, KEGG or MetaCyc, so a group may be only a fragment of its pathway.

Subsystems (reactions, genes):
- Reactions with no subsystem: 173, 185
- Glycerophospholipid metabolism: 97, 14
- Exchange and demand reactions: 73, 0
- Purine metabolism: 56, 47
- Transport: 45, 77
- Pyrimidine metabolism: 41, 38
- Glycine, serine and threonine metabolism: 29, 53
- Porphyrin and chlorophyll metabolism: 27, 26
- Fatty acid biosynthesis: 26, 18
- Arginine and proline metabolism: 23, 41
- Glycolysis / Gluconeogenesis: 21, 44
- Phenylalanine, tyrosine and tryptophan biosynthesis: 18, 17
- Fatty acid elongation: 18, 12
- Pentose phosphate pathway: 18, 21
- Valine, leucine and isoleucine degradation: 17, 24
- Oxidative Phosphorylation: 16, 20
- Histidine metabolism: 15, 25
- Glyoxylate and dicarboxylate metabolism: 14, 27
- Transport, Inner Membrane: 14, 89
- Terpenoid backbone biosynthesis: 13, 8
- Folate biosynthesis: 13, 18
- Alanine, aspartate and glutamate metabolism: 11, 30
- Cysteine and methionine metabolism: 11, 14
- Fructose and mannose metabolism: 11, 15
- Galactose metabolism: 10, 10
- Amino sugar and nucleotide sugar metabolism: 9, 11
- Nicotinate and nicotinamide metabolism: 9, 8
- Lipopolysaccharide biosynthesis: 8, 7
- Citrate cycle (TCA cycle): 8, 9
- Lysine biosynthesis: 8, 7
- One carbon pool by folate: 8, 8
- Vitamin B6 metabolism: 8, 11
- Benzoate degradation: 7, 10
- Streptomycin biosynthesis: 7, 11
- Alternate Carbon Metabolism: 7, 18
- Valine, leucine and isoleucine biosynthesis: 7, 7
- Pantothenate and CoA biosynthesis: 7, 7
- Peptidoglycan biosynthesis: 7, 6
- Riboflavin metabolism: 7, 6
- Pentose and glucuronate interconversions: 6, 10
- Starch and sucrose metabolism: 6, 6
- Ubiquinone and other terpenoid-quinone biosynthesis: 6, 7
- Pyruvate metabolism: 6, 10
- Inositol phosphate metabolism: 6, 6
- Thiamine metabolism: 5, 6
- Propanoate metabolism: 5, 6
- Transport, extracellular: 5, 9
- Inorganic Ion Transport and Metabolism: 5, 11
- Glutathione metabolism: 5, 9
- Glycerolipid metabolism: 4, 16
- Naphthalene degradation: 4, 3
- Fatty Acid Degradation: 4, 12
- Lysine degradation: 3, 3
- L-idonate degradation: 3, 2
- Citric Acid Cycle: 3, 6
- Carotenoid biosynthesis: 3, 1
- D-Glutamine and D-glutamate metabolism: 3, 3
- beta-Alanine metabolism: 3, 4
- Cofactor and Prosthetic Group Biosynthesis: 3, 7
- D-Alanine metabolism: 3, 3
- Nitrogen metabolism: 3, 2
- Sulfur metabolism: 3, 2
- Amino Acid Metabolism: 2, 4
- Synthesis and degradation of ketone bodies: 2, 3
- Methane metabolism: 2, 4
- Cysteine Metabolism: 2, 2
- Phenylalanine metabolism: 2, 7
- Butanoate metabolism: 2, 2
- Carbon fixation in photosynthetic organisms: 2, 6
- Transport, Outer Membrane Porin: 2, 1
- aerobic respiration I (cytochrome c): 2, 6
- glycerol-3-phosphate to cytochrome bo oxidase electron transfer: 2, 1
- Purine and Pyrimidine Biosynthesis: 2, 3
- Taurine and hypotaurine metabolism: 1, 1
- Polycyclic aromatic hydrocarbon degradation: 1, 2
- Valine, leucine, and isoleucine metabolism: 1, 1
- Oxidoreduction of electron transfer metabolites: 1, 14
- pentose phosphate pathway (oxidative branch) I: 1, 2
- superoxide radicals degradation: 1, 1
- Aminobenzoate degradation: 1, 10
- Inositol Metabolism: 1, 1
- superpathway of chorismate metabolism: 1, 1
- Alanine and Aspartate Metabolism: 1, 1
- Quinone Biosynthesis: 1, 2
- Dioxin degradation: 1, 2
- ophiobolin F biosynthesis: 1, 2
- catechol degradation to beta-ketoadipate: 1, 1
- TCA cycle: 1, 2
- superpathway of (Kdo)2-lipid A biosynthesis: 1, 1
- Cofactor and Prosthetic Group Metabolism: 1, 1
- superpathway of phospholipid biosynthesis I (bacteria): 1, 2
- glycerol degradation V: 1, 1
- Ascorbate and aldarate metabolism: 1, 1
- ATP biosynthesis: 1, 7
- Teichoic acid biosynthesis: 1, 2
- Biotin metabolism: 1, 1
- Cyanoamino acid metabolism: 1, 1
- Nucleotide Metabolism: 1, 1
- Alternate Carbon: 1, 1
- superpathway of histidine, purine, and pyrimidine biosynthesis: 1, 1
- Peptidoglycan Metabolism: 1, 2
- Amino acids and related molecules: 1, 7
- choline-O-sulfate degradation: 1, 1
- rubber biosynthesis: 1, 1
- Carbon fixation pathways in prokaryotes: 1, 5
- (aminomethyl)phosphonate degradation: 1, 1
- acetoin degradation: 1, 1
- Tryptophan metabolism: 1, 1
- Transport, Endoplasmic Reticular: 1, 0
- Transport, Vacuolar: 1, 0
- aminopropanol phosphate biosynthesis II: 1, 0
- Tropane, piperidine and pyridine alkaloid biosynthesis: 1, 0

Biomass reaction GramNegativeBiomass auto biomass: 0.010648 Dianteisoheptadecanoylphosphatidylglycerol + 0.00309647 FAD + 0.00309647 2-Demethylmenaquinone 8 + 0.241799 L-Isoleucine + 0.50987 Glycine + 0.010648 Diisoheptadecanoylphosphatidylethanolamine + 0.00309647 NADP + 0.427934 L-Alanine + Protein biosynthesis + 0.0761465 L-Cysteine + 0.010648 Diisoheptadecanoylphosphatidylglycerol + 0.00309647 Zn2+ + 0.0250106 core oligosaccharide lipid A + 35.5403 H2O + 0.127801 L-Methionine + 0.154519 L-Phenylalanine + 0.0213435 dGTP + 0.0250106 Peptidoglycan polymer (n subunits) + 0.120677 L-Tyrosine + 0.00309647 CoA + 0.010648 Dianteisoheptadecanoylphosphatidylethanolamine + 0.00309647 Siroheme + 0.135407 GTP + 0.00309647 Cl- + 0.00309647 5-Methyltetrahydrofolate + 0.184355 L-Proline + 0.0908319 UTP + 0.00309647 Tetrahydrofolate + 0.00309647 Cu2+ + 0.352233 L-Valine + 0.010648 Stearoylcardiolipin (B. subtilis) + 0.00309647 10-Formyltetrahydrofolate + 0.375389 L-Leucine + 0.00309647 Spermidine + 0.00309647 Mn2+ + 0.00309647 Mg + 0.200831 L-Aspartate + 0.211073 L-Threonine + 0.285438 L-Lysine + 0.00309647 Putrescine + 0.00309647 Sulfate + 0.010648 Phosphatidylglycerol dioctadecanoyl + 0.010648 Isoheptadecanoylcardiolipin (B. subtilis) + 0.0792636 L-Histidine + 0.0472019 L-Tryptophan + RNA transcription + 0.00309647 TPP + 0.200831 L-Asparagine + 0.0250106 Bactoprenyl diphosphate + 0.179456 L-Serine + 0.219088 L-Glutamine + DNA replication + 0.00309647 Riboflavin + 0.00309647 Ca2+ + 0.0213435 dCTP + 0.00309647 Fe2+ + 0.010648 Anteisoheptadecanoylcardiolipin (B. subtilis) + 0.00309647 GSH + 0.00309647 Pyridoxal phosphate + 0.00309647 NAD + 0.00309647 Calomide + 0.00309647 Menaquinone 8 + 0.0106923 TTP + 0.00309647 Co2+ + 0.00309647 K+ + 0.0106923 dATP + 0.00309647 Ubiquinone-8 + 40.1102 ATP + 0.00309647 fe3 + 0.00309647 ACP + 0.00309647 S-Adenosyl-L-methionine + 0.0841036 CTP + 0.010648 phosphatidylethanolamine dioctadecanoyl + 0.246697 L-Arginine + 0.00309647 Heme + 0.219088 L-Glutamate => 40 ADP + 0.0250106 Peptidoglycan polymer (n-1 subunits) + 0.00309647 Dimethylbenzimidazole + 40 H+ + 0.00309647 Cobinamide + 0.00309647 apo-ACP + Biomass + 0.48459 PPi + 39.9969 Phosphate